A KEGG organism pathway
Organism: Pseudomonas asiatica (Prokaryotes > Bacteria > other Gammaproteobacteria > Pseudomonas)
Derived from the reference map by orthology, which does not show that the pathway is active here.
Only part of this genome's gene assignments is listed here.

## Reaction sequence 1
1) ADP => dADP. dADP + Thioredoxin disulfide + H2O <=> Thioredoxin + ADP (R02017, EC 1.17.4.1). Catalysed by ribonucleoside-diphosphate reductase alpha chain: LG197_27375; ribonucleoside-diphosphate reductase beta chain: LG197_27380.
2) dADP <=> dATP. ATP + dADP <=> ADP + dATP (R01137, EC 2.7.4.6). Catalysed by nucleoside-diphosphate kinase: ndk (LG197_09775).
3) New starting compound: GDP => dGDP. dGDP + Thioredoxin disulfide + H2O <=> GDP + Thioredoxin (R02019, EC 1.17.4.1). Catalysed by ribonucleoside-diphosphate reductase alpha chain: LG197_27375; ribonucleoside-diphosphate reductase beta chain: LG197_27380.
4) dGDP <=> dGTP. ATP + dGDP <=> ADP + dGTP (R01857, EC 2.7.4.6). Catalysed by nucleoside-diphosphate kinase: ndk.
5) New starting compound: CDP => dCDP. dCDP + Thioredoxin disulfide + H2O <=> Thioredoxin + CDP (R02024, EC 1.17.4.1). Catalysed by ribonucleoside-diphosphate reductase alpha chain: LG197_27375; ribonucleoside-diphosphate reductase beta chain: LG197_27380.
6) dCDP <=> dCTP. ATP + dCDP <=> ADP + dCTP (R02326, EC 2.7.4.6). Catalysed by nucleoside-diphosphate kinase: ndk.
7) New starting compound: UDP <=> dUDP. dUDP + Thioredoxin disulfide + H2O <=> Thioredoxin + UDP (R02018, EC 1.17.4.1). Catalysed by ribonucleoside-diphosphate reductase alpha chain: LG197_27375; ribonucleoside-diphosphate reductase beta chain: LG197_27380.
8) dUDP <=> dUTP. ATP + dUDP <=> ADP + dUTP (R02331, EC 2.7.4.6). Catalysed by nucleoside-diphosphate kinase: ndk.

## Reaction sequence 2
1) UDP <=> dUDP. Reaction R02018 (LG197_27375, LG197_27380), as in step 7 of reaction sequence 1.
2) dUDP <=> dUTP. Reaction R02331 (ndk), as in step 8 of reaction sequence 1.
3) dUTP => dUMP. dUTP + H2O <=> dUMP + Diphosphate (R02100, EC 3.6.1.23). Catalysed by dUTP diphosphatase: dut (LG197_04290).
4) dUMP => dTMP. dUMP + 5,10-Methylenetetrahydrofolate <=> Dihydrofolate + dTMP (R02101, EC 2.1.1.45). Catalysed by thymidylate synthase: LG197_03425.
5) dTMP => dTDP. ATP + dTMP <=> ADP + dTDP (R02094, EC 2.7.4.9). Catalysed by dTMP kinase: tmk (LG197_12710).
6) dTDP <=> dTTP. ATP + dTDP <=> ADP + dTTP (R02093, EC 2.7.4.6). Catalysed by nucleoside-diphosphate kinase: ndk.

## Reaction sequence 3
1) IMP => Xanthosine 5'-phosphate. IMP + NAD+ + H2O <=> Xanthosine 5'-phosphate + NADH + H+ (R01130, EC 1.1.1.205). Catalysed by IMP dehydrogenase: guaB (LG197_10485).
2) Xanthosine 5'-phosphate => GMP. ATP + Xanthosine 5'-phosphate + Ammonia <=> AMP + Diphosphate + GMP (R01230, EC 6.3.5.2). Catalysed by GMP synthase (glutamine-hydrolysing): guaA (LG197_10490). Alternatively: ATP + Xanthosine 5'-phosphate + L-Glutamine + H2O <=> AMP + Diphosphate + GMP + L-Glutamate (R01231, EC 6.3.5.2). Catalysed by GMP synthase (glutamine-hydrolysing): guaA.
3) GMP <=> GDP. ATP + GMP <=> ADP + GDP (R00332, EC 2.7.4.8). Catalysed by guanylate kinase: gmk (LG197_04330).
4) GDP <=> GTP. ATP + GDP <=> ADP + GTP (R00330, EC 2.7.4.6). Catalysed by nucleoside-diphosphate kinase: ndk.

## Reaction sequence 4
1) UMP <=> UDP. ATP + UMP <=> ADP + UDP (R00158, EC 2.7.4.22). Catalysed by uridylate kinase: pyrH (LG197_11080).
2) UDP <=> UTP. ATP + UDP <=> ADP + UTP (R00156, EC 2.7.4.6). Catalysed by nucleoside-diphosphate kinase: ndk.
3) UTP => CTP. ATP + UTP + Ammonia <=> ADP + Orthophosphate + CTP (R00571, EC 6.3.4.2). Catalysed by CTP synthase: LG197_11160. Alternatively: ATP + UTP + L-Glutamine + H2O <=> ADP + Orthophosphate + CTP + L-Glutamate (R00573, EC 6.3.4.2). Catalysed by CTP synthase: LG197_11160.
4) CTP <=> CDP. ATP + CDP <=> ADP + CTP (R00570, EC 2.7.4.6). Catalysed by nucleoside-diphosphate kinase: ndk.

## Reaction sequence 5 (genes listed for only part of it)
1) AMP => IMP. Reaction R00181.
2) IMP => Inosine. IMP + H2O <=> Inosine + Orthophosphate (R01126, EC 3.1.3.5, 3.1.3.-). Catalysed by 5'-nucleotidase: LG197_15600; 5'/3'-nucleotidase: surE (LG197_11210); GMP/IMP 5'-nucleotidase: yrfG (LG197_06395).
3) From the substrate of step 1: AMP => Adenosine. AMP + H2O <=> Adenosine + Orthophosphate (R00183, EC 3.1.3.5). Catalysed by 5'-nucleotidase: LG197_15600; 5'/3'-nucleotidase: surE.
4) Adenosine => Inosine. Adenosine + H2O <=> Inosine + Ammonia (R01560, EC 3.5.4.4). Catalysed by purine-nucleoside/S-methyl-5'-thioadenosine phosphorylase / adenosine deaminase: pgeF (LG197_08340).
5) Inosine <=> Hypoxanthine. Inosine + Orthophosphate <=> Hypoxanthine + alpha-D-Ribose 1-phosphate (R01863, EC 2.4.2.1). Catalysed by purine-nucleoside/S-methyl-5'-thioadenosine phosphorylase / adenosine deaminase: pgeF; purine/pyrimidine-nucleoside phosphorylase: LG197_24895.
6) Hypoxanthine => Xanthine. Hypoxanthine + NAD+ + H2O <=> Xanthine + NADH + H+ (R01768, EC 1.17.1.4). Catalysed by xanthine dehydrogenase small subunit: xdhA (LG197_25070); xanthine dehydrogenase large subunit: xdhB (LG197_25075).
7) Xanthine => Urate. Xanthine + NAD+ + H2O <=> Urate + NADH + H+ (R02103, EC 1.17.1.4). Catalysed by xanthine dehydrogenase small subunit: xdhA; xanthine dehydrogenase large subunit: xdhB.

## Reaction sequence 6
1) IMP => N6-(1,2-Dicarboxyethyl)-AMP. GTP + IMP + L-Aspartate <=> GDP + Orthophosphate + N6-(1,2-Dicarboxyethyl)-AMP (R01135, EC 6.3.4.4). Catalysed by adenylosuccinate synthase: LG197_02135.
2) N6-(1,2-Dicarboxyethyl)-AMP => AMP. N6-(1,2-Dicarboxyethyl)-AMP <=> Fumarate + AMP (R01083, EC 4.3.2.2). Catalysed by adenylosuccinate lyase: purB (LG197_23800).
3) AMP <=> ADP. ATP + AMP <=> 2 ADP (R00127, EC 2.7.4.3). Catalysed by adenylate kinase: adk (LG197_10920).
4) ADP <=> ATP. ATP + NDP <=> ADP + Nucleoside triphosphate (R00331, EC 2.7.4.6). Catalysed by nucleoside-diphosphate kinase: ndk.

## Reaction sequence 7
1) GMP => Guanosine. GMP + H2O <=> Guanosine + Orthophosphate (R01227, EC 3.1.3.5, 3.1.3.-). Catalysed by 5'-nucleotidase: LG197_15600; 5'/3'-nucleotidase: surE; GMP/IMP 5'-nucleotidase: yrfG.
2) Guanosine <=> Guanine. Guanosine + Orthophosphate <=> Guanine + alpha-D-Ribose 1-phosphate (R02147, EC 2.4.2.1). Catalysed by purine-nucleoside/S-methyl-5'-thioadenosine phosphorylase / adenosine deaminase: pgeF; purine/pyrimidine-nucleoside phosphorylase: LG197_24895.
3) Guanine => Xanthine. Guanine + H2O <=> Xanthine + Ammonia (R01676, EC 3.5.4.3). Catalysed by guanine deaminase: LG197_21680, guaD (LG197_25085).
4) Xanthine => Urate. Reaction R02103 (xdhA, xdhB), as in step 7 of reaction sequence 5.

## Further reactions
  AMP => Adenine. AMP + H2O <=> Adenine + D-Ribose 5-phosphate (R00182, EC 3.2.2.4). Catalysed by AMP nucleosidase: amn (LG197_01565); pyrimidine/purine-5'-nucleotide nucleosidase: ppnN (LG197_21420).
  Adenine <=> AMP. AMP + Diphosphate <=> Adenine + 5-Phospho-alpha-D-ribose 1-diphosphate (R00190, EC 2.4.2.7). Catalysed by adenine phosphoribosyltransferase: LG197_24980.
  Adenine => Hypoxanthine. Adenine + H2O <=> Hypoxanthine + Ammonia (R01244, EC 3.5.4.2). Catalysed by adenine deaminase: LG197_08150.
  Hypoxanthine => IMP. IMP + Diphosphate <=> Hypoxanthine + 5-Phospho-alpha-D-ribose 1-diphosphate (R01132, EC 2.4.2.8). Catalysed by hypoxanthine phosphoribosyltransferase: LG197_09180.
  dGTP => Deoxyguanosine. dGTP + H2O <=> Deoxyguanosine + Triphosphate (R01856, EC 3.1.5.1). Catalysed by dGTPase: LG197_13390.
  dGMP => Deoxyguanosine. dGMP + H2O <=> Deoxyguanosine + Orthophosphate (R01968, EC 3.1.3.5). Catalysed by 5'-nucleotidase: LG197_15600; 5'/3'-nucleotidase: surE.
  Guanine => GMP. GMP + Diphosphate <=> Guanine + 5-Phospho-alpha-D-ribose 1-diphosphate (R01229, EC 2.4.2.22, 2.4.2.8). Catalysed by hypoxanthine phosphoribosyltransferase: LG197_09180; xanthine phosphoribosyltransferase: LG197_04190.
  dGMP <=> dGDP. ATP + dGMP <=> ADP + dGDP (R02090, EC 2.7.4.8). Catalysed by guanylate kinase: gmk.
  CMP => Cytosine. CMP + H2O <=> Cytosine + D-Ribose 5-phosphate (R00510, EC 3.2.2.10). Catalysed by pyrimidine/purine-5'-nucleotide nucleosidase: ppnN.
  Cytosine => Uracil. Cytosine + H2O <=> Uracil + Ammonia (R00974, EC 3.5.4.1). Catalysed by cytosine/creatinine deaminase: codA (LG197_01385), codA (LG197_19270).
  Uracil => UMP. UMP + Diphosphate <=> Uracil + 5-Phospho-alpha-D-ribose 1-diphosphate (R00966, EC 2.4.2.9). Catalysed by uracil phosphoribosyltransferase: upp (LG197_09175); pyrimidine operon attenuation protein / uracil phosphoribosyltransferase: pyrR (LG197_02680), LG197_17155.
  UMP => Uridine. UMP + H2O <=> Uridine + Orthophosphate (R00963, EC 3.1.3.5). Catalysed by 5'-nucleotidase: LG197_15600; 5'/3'-nucleotidase: surE.
  UMP => Uracil. UMP + H2O <=> Uracil + D-Ribose 5-phosphate (R12955, EC 3.2.2.10). Catalysed by pyrimidine/purine-5'-nucleotide nucleosidase: ppnN.
  Uridine <=> Uracil. Uridine + Orthophosphate <=> Uracil + alpha-D-Ribose 1-phosphate (R01876, EC 2.4.2.2). Catalysed by purine/pyrimidine-nucleoside phosphorylase: LG197_24895.
  CMP => Cytidine. CMP + H2O <=> Cytidine + Orthophosphate (R00511, EC 3.1.3.5). Catalysed by 5'-nucleotidase: LG197_15600; 5'/3'-nucleotidase: surE.
  CMP <=> CDP. ATP + CMP <=> ADP + CDP (R00512, EC 2.7.4.25). Catalysed by CMP/dCMP kinase: cmk (LG197_11960).
  Cytidine <=> Cytosine. Cytidine + Orthophosphate <=> Cytosine + alpha-D-Ribose 1-phosphate (R02296, EC 2.4.2.2). Catalysed by purine/pyrimidine-nucleoside phosphorylase: LG197_24895.
  dUMP => dUDP. ATP + dUMP <=> ADP + dUDP (R02098, EC 2.7.4.9). Catalysed by dTMP kinase: tmk.
  dUMP => Deoxyuridine. dUMP + H2O <=> Deoxyuridine + Orthophosphate (R02102, EC 3.1.3.5). Catalysed by 5'-nucleotidase: LG197_15600; 5'/3'-nucleotidase: surE.
  dCMP => Deoxycytidine. dCMP + H2O <=> Deoxycytidine + Orthophosphate (R01664, EC 3.1.3.5). Catalysed by 5'-nucleotidase: LG197_15600; 5'/3'-nucleotidase: surE.
  dCMP <=> dCDP. ATP + dCMP <=> ADP + dCDP (R01665, EC 2.7.4.25). Catalysed by CMP/dCMP kinase: cmk.
  dCTP => dUTP. dCTP + H2O <=> dUTP + Ammonia (R02325, EC 3.5.4.13). Catalysed by dCTP deaminase: dcd (LG197_27760).
  dTMP => Thymidine. dTMP + H2O <=> Thymidine + Orthophosphate (R01569, EC 3.1.3.5). Catalysed by 5'-nucleotidase: LG197_15600; 5'/3'-nucleotidase: surE.
  dTMP => Thymine. dTMP + H2O <=> Thymine + 2-Deoxy-D-ribose 1-phosphate (R12956, EC 3.2.2.10). Catalysed by pyrimidine/purine-5'-nucleotide nucleosidase: ppnN.
  Thymidine <=> Thymine. Thymidine + Orthophosphate <=> Thymine + 2-Deoxy-D-ribose 1-phosphate (R01570, EC 2.4.2.2). Catalysed by purine/pyrimidine-nucleoside phosphorylase: LG197_24895.
  dTTP => dTMP. dTTP + H2O <=> dTMP + Diphosphate (R11323, EC 3.6.1.9). Catalysed by nucleoside triphosphate diphosphatase: mazG (LG197_11380).
  Adenosine <=> Adenine. Adenosine + Orthophosphate <=> Adenine + alpha-D-Ribose 1-phosphate (R01561, EC 2.4.2.1). Catalysed by purine-nucleoside/S-methyl-5'-thioadenosine phosphorylase / adenosine deaminase: pgeF; purine/pyrimidine-nucleoside phosphorylase: LG197_24895.
  Xanthine => Xanthosine 5'-phosphate. Xanthosine 5'-phosphate + Diphosphate <=> Xanthine + 5-Phospho-alpha-D-ribose 1-diphosphate (R02142, EC 2.4.2.22, 2.4.2.8). Catalysed by hypoxanthine phosphoribosyltransferase: LG197_09180; xanthine phosphoribosyltransferase: LG197_04190.
  Xanthosine 5'-phosphate => Xanthosine. Xanthosine 5'-phosphate + H2O <=> Xanthosine + Orthophosphate (R02719, EC 3.1.3.5). Catalysed by 5'-nucleotidase: LG197_15600; 5'/3'-nucleotidase: surE.
  Xanthosine <=> Xanthine. Xanthosine + Orthophosphate <=> Xanthine + alpha-D-Ribose 1-phosphate (R02297, EC 2.4.2.1). Catalysed by purine/pyrimidine-nucleoside phosphorylase: LG197_24895.
  ATP => AMP. ATP + H2O <=> AMP + Diphosphate (R00087, EC 3.6.1.9). Catalysed by nucleoside triphosphate diphosphatase: mazG.
  GTP => GMP. GTP + H2O <=> GMP + Diphosphate (R00426, EC 3.6.1.9). Catalysed by nucleoside triphosphate diphosphatase: mazG.
  UTP => UMP. UTP + H2O <=> UMP + Diphosphate (R00662, EC 3.6.1.9). Catalysed by nucleoside triphosphate diphosphatase: mazG.
  CTP => CMP. CTP + H2O <=> CMP + Diphosphate (R00515, EC 3.6.1.9). Catalysed by nucleoside triphosphate diphosphatase: mazG.
  XTP => Xanthosine 5'-phosphate. XTP + H2O <=> Xanthosine 5'-phosphate + Diphosphate (R02720, EC 3.6.1.66). Catalysed by XTP/dITP diphosphohydrolase: rdgB (LG197_03205).
  dIDP <=> dITP. ATP + dIDP <=> ADP + dITP (R03530, EC 2.7.4.6). Catalysed by nucleoside-diphosphate kinase: ndk.
  dITP => 2'-Deoxyinosine 5'-phosphate. dITP + H2O <=> 2'-Deoxyinosine 5'-phosphate + Diphosphate (R03531, EC 3.6.1.66). Catalysed by XTP/dITP diphosphohydrolase: rdgB.
  2'-Deoxyinosine 5'-phosphate => Deoxyinosine. 2'-Deoxyinosine 5'-phosphate + H2O <=> Deoxyinosine + Orthophosphate (R12958, EC 3.1.3.5). Catalysed by 5'-nucleotidase: LG197_15600; 5'/3'-nucleotidase: surE.
  IDP <=> ITP. ATP + IDP <=> ADP + ITP (R00722, EC 2.7.4.6). Catalysed by nucleoside-diphosphate kinase: ndk.
  dAMP <=> dADP. ATP + dAMP <=> ADP + dADP (R01547, EC 2.7.4.3). Catalysed by adenylate kinase: adk.
  dAMP => Deoxyadenosine. dAMP + H2O <=> Deoxyadenosine + Orthophosphate (R02088, EC 3.1.3.5). Catalysed by 5'-nucleotidase: LG197_15600; 5'/3'-nucleotidase: surE.

The pathway described above: Nucleotide metabolism - Pseudomonas asiatica
KEGG pathway pasi01232
Class: Pathway map

## Modules complete in this genome
  Adenine ribonucleotide biosynthesis, IMP => ADP,ATP (M00049)
  Guanine ribonucleotide biosynthesis, IMP => GDP,GTP (M00050)
  Pyrimidine ribonucleotide biosynthesis, UMP => UDP/UTP,CDP/CTP (M00052)
  Deoxyribonucleotide biosynthesis, ADP/GDP/CDP/UDP => dATP/dGTP/dCTP/dUTP (M00053)
  Pyrimidine deoxyribonucleotide biosynthesis, UDP => dTTP (M00938)
  Guanine ribonucleotide degradation, GMP => Urate (M00959)
  Adenine ribonucleotide degradation, AMP => Urate (M00958)
